# De Novo Triacylglycerol Biosynthesis TG(a-21:0/i-13:0/12:0) (PW148141)

Organism: Mus musculus
Category: Metabolic
Propagated by homology from PW039321

## Description
A triglyceride (TG, triacylglycerol, TAG, or triacylglyceride) is an ester derived from glycerol and three fatty acids. Triglycerides are the main constituents of body fat in humans and other animals, as well as vegetable fat. They are also present in the blood to enable the bidirectional transference of adipose fat and blood glucose from the liver, and are a major component of human skin oils. (Wikipedia) De novo biosynthesis of triglycerides is also known as the phosphatidic acid pathway, and it is mainly associated with the liver and adipose tissue. All membrane-localized enzymes are coloured dark green in the image. First, dihydroxyacetone phosphate (or glycerone phosphate) from glycolysis is used by the cytosolic enzyme glycerol-3-phosphate dehydrogenase [NAD(+)] to synthesize sn-glycerol 3-phosphate. Second, the mitochondrial outer membrane enzyme glycerol-3-phosphate acyltransferase esterifies an acyl-group to the sn-1 position of sn-glycerol 3-phosphate to form 1-acyl-sn-glycerol 3-phosphate (lysophosphatidic acid or LPA). The next three steps are localized to the endoplasmic reticulum membrane. The enzyme 1-acyl-sn-glycerol-3-phosphate acyltransferase converts LPA into phosphatidic acid (1,2-diacyl-sn-glycerol 3-phosphate) by esterifying an acyl-group to the sn-2 position of the glycerol backbone. Next, magnesium-dependent phosphatidate phosphatase catalyzes the conversion of phosphatidic acid into diacylglycerol. Last, the enzyme diacylglycerol O-acyltransferase synthesizes triacylglycerol from diacylglycerol and a fatty acyl-CoA.

## Reactions among these elements
1. Dihydroxyacetone phosphate + NADH => Glycerol 3-phosphate + NAD; enzyme: Glycerol-3-phosphate dehydrogenase [NAD(+)], cytoplasmic (Gpd1)
2. Anteisoheneicosanoyl-CoA + Glycerol 3-phosphate => Coenzyme A + LysoPA(a-21:0/0:0); enzyme: Glycerol-3-phosphate acyltransferase (Gpam)
3. LysoPA(a-21:0/0:0) + Isotridecanoyl-CoA => Coenzyme A + PA(a-21:0/i-13:0); enzyme: 1-Acyl-sn-glycerol-3-phosphate acyltransferase (Agpat2)
4. PA(a-21:0/i-13:0) + Water => DG(a-21:0/i-13:0/0:0) + Phosphate; enzyme: Phosphatidate phosphatase (Lpin1)
5. DG(a-21:0/i-13:0/0:0) + Lauroyl-CoA => TG(a-21:0/i-13:0/12:0) + Coenzyme A; enzyme: Diacylglycerol O-acyltransferase

## Proteins
Glycerol-3-phosphate dehydrogenase [NAD(+)], cytoplasmic (Gpd1, P13707)

## Metabolites
Anteisoheneicosanoyl-CoA; Coenzyme A; DG(a-21:0/i-13:0/0:0); Dihydroxyacetone phosphate; Glycerol 3-phosphate; Hydrogen Ion; Isotridecanoyl-CoA; Lauroyl-CoA; LysoPA(a-21:0/0:0); NAD; NADH; PA(a-21:0/i-13:0); Phosphate; TG(a-21:0/i-13:0/12:0); Water